Fructose and mannose metabolism in Helicobacter pylori GAM250T
Subsystem of AGORA2 Helicobacter pylori GAM250T, a genome-scale metabolic model of Helicobacter pylori GAM250T, version 2.01. It holds 10 reactions and 12 genes.
Reactions are grouped by the subsystem they have in other AGORA2 strains.

1. Fructose-2, 6-Bisphosphate 2-Phosphatase (FBP26), EC 3.1.3.46
   beta-D-fructofuranose 2,6-bisphosphate(4-) + Water => D-Fructose 6-phosphate + hydrogenphosphate  (cytoplasm)
   Genes: WP_001950188.1
   KEGG R02731; MetaNetX MNXR99466

2. Mannose-6-Phosphate Isomerase (MAN6PI), EC 5.3.1.8
   D-Mannose 6-phosphate <=> D-Fructose 6-phosphate  (cytoplasm)
   Genes: HMPREF1412_RS04565
   KEGG R01819; MetaNetX MNXR101382

3. Mannose-1-Phosphate Guanylyltransferase (GDP) (MAN1PT2), EC 2.7.7.22
   GDP + proton + D-Mannose 1-phosphate => GDP-alpha-D-mannose(2-) + hydrogenphosphate  (cytoplasm)
   Genes: HMPREF1412_RS04565 or HMPREF1412_RS04565
   Rhea 12908; KEGG R00883; MetaNetX MNXR101376

4. GDP-D-Mannose Dehydratase (GMAND), EC 4.2.1.47
   GDP-alpha-D-mannose(2-) => GDP-4-dehydro-6-deoxy-alpha-D-mannose(2-) + Water  (cytoplasm)
   Genes: WP_001950250.1 or HMPREF1412_RS04570
   Rhea 23823; KEGG R00888; MetaNetX MNXR100377

5. GDP-L-Fucose Synthase (GFUCS), EC 1.1.1.271
   GDP-4-dehydro-6-deoxy-alpha-D-mannose(2-) + proton + Nicotinamide adenine dinucleotide phosphate - reduced => GDP-L-fucose(2-) + Nicotinamide adenine dinucleotide phosphate  (cytoplasm)
   Genes: HMPREF1412_RS04575
   Rhea 18888; KEGG R05692; MetaNetX MNXR100108

6. Phosphomannomutase (PMANM), EC 5.4.2.8
   D-Mannose 1-phosphate <=> D-Mannose 6-phosphate  (cytoplasm)
   Genes: HMPREF1412_RS08335
   Rhea 11143; KEGG R01818; MetaNetX MNXR101729

7. salicylaldehyde:NAD+ oxidoreductase (SCALDOR)
   Water + Nicotinamide adenine dinucleotide + Salicylaldehyde <=> 2 proton + Nicotinamide adenine dinucleotide - reduced + Salicylic acid, o-Hydroxybenzoic acid  (cytoplasm)
   Genes: HMPREF1412_RS07875 or WP_001949375.1

8. xylose isomerase (XYLI2), EC 5.3.1.5
   D-glucose <=> D-Fructose  (cytoplasm)
   Genes: WP_001949664.1 or HMPREF1412_RS07365
   MetaNetX MNXR93649

9. Ketohexokinase (KHK), EC 2.7.1.3
   ATP + D-Fructose => ADP + D-Fructose 1-phosphate + proton  (cytoplasm)
   Genes: WP_001949809.1
   Rhea 18148; KEGG R00866; MetaNetX MNXR100936

10. D-Fructose 1-Phosphate D-Glyceraldehyde-3-Phosphate-Lyase (FBA2), EC 4.1.2.13
   D-Fructose 1-phosphate <=> Dihydroxyacetone phosphate + D-Glyceraldehyde  (cytoplasm)
   Genes: HMPREF1412_RS06595
   Rhea 30854; KEGG R02568; MetaNetX MNXR99460